One subsystem of AGORA2 Klebsiella pneumoniae UHKPC45, a genome-scale metabolic model of Klebsiella pneumoniae UHKPC45, version 2.01: 13 reactions and 12 genes.
Reactions are grouped by the subsystem they have in other AGORA2 strains.

1. ATP:Pantothenate 4-Phosphotransferase, EC 2.7.1.33
   ATP + pantetheine ⇌ ADP + proton + Pantetheine 4-phosphate  (cytoplasm)
   Genes: 1284819.3.4016_7.peg

2. Phosphopantetheine Adenylyltransferase (Ec 2.7.7.3)
   ATP + proton + Pantetheine 4-phosphate → Dephospho-CoA + Diphosphate  (cytoplasm)
   Genes: 1284819.3.2324_15.peg

3. Dephospho Coenzyme A Kinase, EC 2.7.1.24
   ATP + Dephospho-CoA → ADP + Coenzyme A + proton  (cytoplasm)
   Genes: 1284819.3.3062_12.peg

4. 2 dehydropantoate formaldehyde lyase 3 methyl 2 oxobutanoate forming
   2-Dehydropantoate ⇌ 3-methyl-2-oxobutanoate + formaldehyde  (cytoplasm)
   Genes: Y972_RS11165

5. 3-methyl-2-oxobutanoate hydroxymethyltransferase, EC 2.1.2.11
   3-methyl-2-oxobutanoate + Water + 5,10-Methylenetetrahydrofolate → 2-Dehydropantoate + 5,6,7,8-Tetrahydrofolate  (cytoplasm)
   Genes: 1284819.3.970.peg

6. 2-dehydropantoate 2-reductase, EC 1.1.1.169
   2-Dehydropantoate + proton + Nicotinamide adenine dinucleotide phosphate - reduced → Nicotinamide adenine dinucleotide phosphate + (R)-Pantoate  (cytoplasm)
   Genes: 1284819.3.1885.peg or 1284819.3.2628.peg

7. pantothenate synthase, EC 6.3.2.1
   beta-alanine + ATP + (R)-Pantoate → AMP + proton + (R)-Pantothenate + Diphosphate  (cytoplasm)
   Genes: 1284819.3.971.peg

8. Pantothenate Kinase, EC 2.7.1.33
   ATP + (R)-Pantothenate → D-4-Phosphopantothenate + ADP + proton  (cytoplasm)
   Genes: 1284819.3.4016_7.peg

9. Phosphopantothenate-Cysteine Ligase, EC 6.3.2.-, 6.3.2.5
   D-4-Phosphopantothenate + ATP + L-cysteine → N-((R)-4-Phosphopantothenoyl)-L-cysteine + AMP + proton + Diphosphate  (cytoplasm)
   Genes: Y972_RS13075

10. Phosphopantothenoylcysteine Decarboxylase, EC 4.1.1.36
   N-((R)-4-Phosphopantothenoyl)-L-cysteine + proton → Carbon dioxide + Pantetheine 4-phosphate  (cytoplasm)
   Genes: 1284819.3.2329.peg

11. (R)-4-Phosphopantothenate:L-Cysteine Ligase Ec:6.3.2.5
   D-4-Phosphopantothenate + CTP + L-cysteine → N-((R)-4-Phosphopantothenoyl)-L-cysteine + CMP + proton + Diphosphate  (cytoplasm)
   Genes: 1284819.3.2329.peg

12. acyl-carrier protein synthase, EC 2.7.8.7
   apoprotein + Coenzyme A → acyl carrier protein + proton + adenosine 3,5-bismonophosphate(4-)  (cytoplasm)
   Genes: Y972_RS18640

13. [acyl-carrier-protein] phosphodiesterase, EC 3.1.4.14
   acyl carrier protein + Water → apoprotein + proton + Pantetheine 4-phosphate  (cytoplasm)
   Genes: Y972_RS07170

Subsystem: CoA synthesis